Glycine and Serine Metabolism in Geobacter sulfurreducens PCA
Subsystem of Geobacter (QCSB/FEM_GEM), a genome-scale metabolic model of Geobacter sulfurreducens PCA. It holds 4 reactions and 4 genes.
The model file names no subsystems; reactions are grouped by the subsystem or pathway that their identifiers have in BiGG, VMH, KEGG or MetaCyc, so a group may be only a fragment of its pathway.

1. phosphoglycerate dehydrogenase (PGCD), EC 1.1.1.95
   NAD+ + 3-Phospho-D-glycerate → H+ + NADH + 3-Phosphohydroxypyruvate  (cytosol)
   Genes: GSU1198

2. phosphoserine transaminase (PSERT), EC 2.6.1.52
   L-Glutamate + 3-Phosphohydroxypyruvate → 2-Oxoglutarate + O-Phospho-L-serine  (cytosol)
   Genes: GSU3260

3. phosphoserine phosphatase (L-serine) (PSP_L), EC 3.1.3.3
   H2O + O-Phospho-L-serine → Phosphate + L-Serine  (cytosol)
   Genes: PSP_L

4. L-serine deaminase (SERD_L), EC 4.3.1.15, 4.3.1.17, 4.3.1.19
   L-Serine → Pyruvate + Ammonium  (cytosol)
   Genes: GSU0486